Valine, leucine and isoleucine degradation in an organism or community that the file does not name
Subsystem of SRR9205944.asm1 (Gibbons-Lab/2021_microbiome_course_data), a genome-scale metabolic model of an organism or community that the file does not name. It holds 9 reactions and 8 genes.
The model file names no subsystems; reactions are grouped by the subsystem or pathway that their identifiers have in BiGG, VMH, KEGG or MetaCyc, so a group may be only a fragment of its pathway.

1. Methylcrotonoyl-CoA carboxylase, EC 6.4.1.4
   3-Methylbut-2-enoyl-CoA + ATP + Bicarbonate => 3-Methylglutaconyl-CoA + ADP + H+ + Phosphate  (cytosol)
   Genes: k141_46_25 or (k141_46_23 and k141_46_25)

2. Methylglutaconyl-CoA hydratase, EC 4.2.1.18
   3-Methylglutaconyl-CoA + H2O <=> Hydroxymethylglutaryl CoA  (cytosol)

3. 2-oxoisovalerate dehydrogenase (acylating; 4-methyl-2-oxopentaoate), EC 1.2.1.25
   4-Methyl-2-oxopentanoate + CoA + NAD+ <=> CO2 + Isovaleryl-CoA + NADH  (cytosol)
   Genes: (k141_117_30 and k141_22_29) or (k141_22_29 and k141_22_30) or (k141_22_29 and k141_86_17) or (k141_117_30 and k141_22_29 and k141_22_30) or (k141_22_29 and k141_22_30 and k141_86_17)

4. 2-oxoisovalerate dehydrogenase (acylating; 3-methyl-2-oxobutanoate), EC 1.2.1.25
   3-Methyl-2-oxobutanoate + CoA + NAD+ => CO2 + Isobutyryl-CoA + NADH  (cytosol)
   Genes: (k141_117_30 and k141_22_29) or (k141_22_29 and k141_22_30) or (k141_22_29 and k141_86_17) or (k141_117_30 and k141_22_29 and k141_22_30) or (k141_22_29 and k141_22_30 and k141_86_17)

5. 2-oxoisovalerate dehydrogenase (acylating; 3-methyl-2-oxopentanoate), EC 1.2.1.25
   (S)-3-Methyl-2-oxopentanoate + CoA + NAD+ => 2-Methylbutanoyl-CoA + CO2 + NADH  (cytosol)
   Genes: (k141_117_30 and k141_22_29) or (k141_22_29 and k141_22_30) or (k141_22_29 and k141_86_17) or (k141_117_30 and k141_22_29 and k141_22_30) or (k141_22_29 and k141_22_30 and k141_86_17)

6. 2-oxoisovalerate dehydrogenase (acylating; 3-methyl-2-oxopentanoate), EC 1.3.99.3
   2-Methylbutanoyl-CoA + FAD => Trans-2-Methylbut-2-enoyl-CoA + FADH2  (cytosol)

7. 2 Methylprop 2 enoyl CoA  2 Methylbut 2 enoyl CoA, EC 4.2.1.17
   Trans-2-Methylbut-2-enoyl-CoA + H2O => (S)-3-Hydroxy-2-methylbutyryl-CoA  (cytosol)
   Genes: k141_101_22

8. 3 hydroxyacyl CoA dehydrogenase  2 Methylacetoacetyl CoA, EC 1.1.1.178, 1.1.1.35
   (S)-3-Hydroxy-2-methylbutyryl-CoA + NAD+ <=> 2-Methyl-3-acetoacetyl-CoA + H+ + NADH  (cytosol)
   Genes: k141_9_200

9. 2-Methylacetyl-CoA thiolase, EC 2.3.1.16, 2.3.1.9
   2-Methyl-3-acetoacetyl-CoA + CoA => Acetyl-CoA + Propanoyl-CoA  (cytosol)

Genes: k141_101_22, k141_9_200, k141_46_25, k141_46_23, k141_117_30, k141_22_29, k141_22_30, k141_86_17